Riboflavin metabolism in Bacillus subtilis subsp. subtilis str. 168
Subsystem of Bacillus subtilis subsp. subtilis str. 168_GCF_032681245.1.seed (wupeng1998/PEAR), a genome-scale metabolic model of Bacillus subtilis subsp. subtilis str. 168. It holds 10 reactions and 7 genes.
The model file names no subsystems; reactions are grouped by the subsystem or pathway that their identifiers have in BiGG, VMH, KEGG or MetaCyc, so a group may be only a fragment of its pathway.

1. D-ribulose 5-phosphate formate-lyase (L-3,4-dihydroxybutan-2-one 4-phosphate-forming) (rxn05040_c0), EC 4.1.99.12
   D-Ribulose5-phosphate => Formate + H+ + 3-4-dihydroxy-2-butanone4-phosphate  (cytosol)
   Genes: WP_004398484.1

2. 5-amino-6-(D-ribitylamino)uracil butanedionetransferase (rxn03080_c0), EC 2.5.1.78
   4--1-D-Ribitylamino-5-aminouracil + 3-4-dihydroxy-2-butanone4-phosphate => 2 H2O + Phosphate + H+ + 6-7-Dimethyl-8--1-D-ribityllumazine  (cytosol)
   Genes: WP_003223915.1

3. 6,7-Dimethyl-8-(1-D-ribityl)lumazine:6,7-dimethyl-8-(1-D-ribityl)lumazine 2,3-butanediyltransferase (rxn00048_c0), EC 2.5.1.9
   H+ + 2 6-7-Dimethyl-8--1-D-ribityllumazine => Riboflavin + 4--1-D-Ribitylamino-5-aminouracil  (cytosol)
   Genes: WP_004398505.1

4. ATP:riboflavin 5'-phosphotransferase (rxn00392_c0), EC 2.7.1.26
   ATP + Riboflavin => ADP + FMN + H+  (cytosol)
   Genes: WP_003245551.1 or WP_003229393.1

5. ATP:FMN adenylyltransferase (rxn00122_c0), EC 2.7.7.2
   ATP + FMN => PPi + FAD  (cytosol)
   Genes: WP_003245551.1

6. GTP 7,8-8,9-dihydrolase (diphosphate-forming) (rxn00300_c0), EC 3.5.4.25
   3 H2O + GTP => PPi + Formate + 3 H+ + 2,5-Diamino-6-(5'-phosphoribosylamino)-4-pyrimidineone  (cytosol)
   Genes: WP_004398484.1

7. 2,5-Diamino-6-hydroxy-4-(5-phosphoribosylamino)-pyrimidine 2-aminohydrolase (rxn02475_c0), EC 3.5.4.26
   H2O + H+ + 2,5-Diamino-6-(5'-phosphoribosylamino)-4-pyrimidineone => NH3 + 5-Amino-6--5-phosphoribosylaminouracil  (cytosol)
   Genes: WP_004398763.1

8. 5-amino-6-(5-phosphoribitylamino)uracil:NADP+ 1'-oxidoreductase (rxn02474_c0), EC 1.1.1.193
   NADP + 5-Amino-6--5-phosphoribitylaminouracil <=> NADPH + H+ + 5-Amino-6--5-phosphoribosylaminouracil  (cytosol)
   Genes: WP_004398763.1

9. 2,5-diamino-6-ribitylamino-4(3H)-pyrimidinone 5'-phosphate deaminase (rxn10506_c0), EC 3.5.4.-
   H2O + H+ + 2,5-diamino-6-ribitylamino-4(3H)-pyrimidinone 5'-phosphate => NH3 + 5-Amino-6--5-phosphoribitylaminouracil  (cytosol)
   Genes: WP_004398763.1

10. pyrimidine phosphatase (rxn05039_c0), EC 3.1.3.-, 3.1.3.104
   H2O + 5-Amino-6--5-phosphoribitylaminouracil => Phosphate + 4--1-D-Ribitylamino-5-aminouracil  (cytosol)
   Genes: WP_003234424.1

Genes: WP_004398484.1, WP_003234424.1, WP_003245551.1, WP_003229393.1, WP_003223915.1, WP_004398505.1, WP_004398763.1